Propanoate metabolism in Lacticaseibacillus paracasei subsp. paracasei Lpp22
Subsystem of Lactobacillus paracasei subsp. paracasei Lpp22 (Tjmoutinho/Lactobacillus), a genome-scale metabolic model of Lacticaseibacillus paracasei subsp. paracasei Lpp22. It holds 9 reactions and 12 genes.
The model file names no subsystems; reactions are grouped by the subsystem or pathway that their identifiers have in BiGG, VMH, KEGG or MetaCyc, so a group may be only a fragment of its pathway.

1. (S)-2-Methyl-3-oxopropanoyl-CoA:pyruvate carboxyltransferase (rxn00678_c), EC 2.1.3.1
   Pyruvate + D-methylmalonyl-CoA <-> Oxaloacetate + Propionyl-CoA  (cytosol)
   Genes: 1256221_._3_._peg_._885

2. Malonyl-CoA:pyruvate carboxytransferase (rxn00258_c), EC 2.1.3.1
   Pyruvate + Malonyl-CoA <-> Acetyl-CoA + Oxaloacetate  (cytosol)
   Genes: 1256221_._3_._peg_._885

3. propanoyl-CoA:formate C-propanoyltransferase (rxn04794_c), EC 2.3.1.-, 2.3.1.54
   CoA + 2-Oxobutyrate <-> Formate + Propionyl-CoA  (cytosol)
   Genes: 1256221_._3_._peg_._935

4. propanoyl-CoA:phosphate propanoyltransferase (rxn00670_c), EC 2.3.1.-, 2.3.1.222, 2.3.1.8
   Phosphate + Propionyl-CoA <-> CoA + Propionyl phosphate  (cytosol)
   Genes: 1256221_._3_._peg_._1245

5. ATP:propanoate phosphotransferase (rxn00985_c), EC 2.7.2.1, 2.7.2.15
   ATP + Propionate <-> ADP + Propionyl phosphate  (cytosol)
   Genes: 1256221_._3_._peg_._714 or 1256221_._3_._peg_._740

6. 3-oxopropanoate:NADP+ oxidoreductase (CoA-malonylating) (rxn00532_c), EC 1.2.1.-, 1.2.1.18, 1.2.1.75
   NADP + CoA + 3-Oxopropanoate <-> NADPH + H+ + Malonyl-CoA  (cytosol)
   Genes: 1256221_._3_._peg_._2746

7. (S)-Methylmalonyl-CoA hydrolase (rxn01995_c), EC 3.1.2.17
   H2O + D-methylmalonyl-CoA <-> CoA + H+ + Methylmalonate  (cytosol)
   Genes: 1256221_._3_._peg_._621

8. Propane-1,3-diol:NAD+ 1-oxidoreductase (rxn01710_c), EC 1.1.1.1, 1.1.1.202
   NADH + H+ + Propanal <-> NAD + Optal  (cytosol)
   Genes: 1256221_._3_._peg_._1544

9. 2-Hydroxybutyrate:NAD+ oxidoreductase (rxn00741_c), EC 1.1.1.27
   NAD + 2-Hydroxybutyrate <-> NADH + H+ + 2-Oxobutyrate  (cytosol)
   Genes: 1256221_._3_._peg_._1029 or 1256221_._3_._peg_._312 or 1256221_._3_._peg_._35 or 1256221_._3_._peg_._475

Genes: 1256221_._3_._peg_._885, 1256221_._3_._peg_._935, 1256221_._3_._peg_._2746, 1256221_._3_._peg_._1245, 1256221_._3_._peg_._714, 1256221_._3_._peg_._740, 1256221_._3_._peg_._621, 1256221_._3_._peg_._1544, 1256221_._3_._peg_._1029, 1256221_._3_._peg_._312, 1256221_._3_._peg_._35, 1256221_._3_._peg_._475